One subsystem of EMBL GEMs Odoribacter laneus YIT 12061, a genome-scale metabolic model of Odoribacter laneus YIT 12061: 6 reactions and 6 genes.
The model file names no subsystems; reactions are grouped by the subsystem or pathway that their identifiers have in BiGG, VMH, KEGG or MetaCyc, so a group may be only a fragment of its pathway.

1. Glutaminase, EC 6.3.5.5
   L-Glutamine + H2O => L-Glutamate + Ammonium  (periplasm)
   Genes: HMPREF9449_RS11350 [WP_009137408_1]

2. Glutamine synthetase, EC 6.3.1.2
   ATP + L-Glutamate + Ammonium => ADP + L-Glutamine + H+ + Phosphate  (cytosol)
   Genes: HMPREF9449_RS09590 [WP_009137062_1] or HMPREF9449_RS11445 [WP_009137425_1]

3. Glutaminase, EC 6.3.5.5
   L-Glutamine + H2O => L-Glutamate + Ammonium  (cytosol)
   Genes: glsA [WP_009135448_1]

4. Glutamate Decarboxylase, EC 4.1.1.15
   L-Glutamate + H+ => 4-Aminobutanoate + CO2  (cytosol)
   Genes: HMPREF9449_RS01435 [WP_009135444_1]

5. Glutamate dehydrogenase  NAD, EC 1.4.1.4
   L-Glutamate + H2O + NAD+ => 2-Oxoglutarate + H+ + NADH + Ammonium  (cytosol)
   Genes: gdhA [WP_009137406_1]

6. Glutamate dehydrogenase (NADP), EC 1.4.1.4
   L-Glutamate + H2O + NADP+ <=> 2-Oxoglutarate + H+ + NADPH + Ammonium  (cytosol)
   Genes: gdhA [WP_009137406_1]

Subsystem: Glutamate metabolism